AGORA2 Acinetobacter baumannii AA 014: Methionine and cysteine metabolism
Organism: Acinetobacter baumannii AA 014
22 reactions and 24 genes.

1. O-Acetyl-L-homoserine acetate-lyase (AHSERL3), EC 2.5.1.49
   O-Acetyl-L-homoserine + Reduced thioredoxin + thiosulfate(2-) <=> Acetate + proton + L-homocysteine + Sulfite + Oxidized thioredoxin  (cytosol)
   Genes: ACINAA014_RS09765 or ACINAA014_RS12755

2. cysteine synthase (Thiosulfate) (CYSS3r), EC 2.5.1.47
   O-Acetyl-L-serine + Reduced thioredoxin + thiosulfate(2-) <=> Acetate + L-cysteine + proton + Sulfite + Oxidized thioredoxin  (cytosol)
   Genes: ACINAA014_RS08350

3. Cysteine Desulfhydrase (CYSDS), EC 4.4.1.1
   L-cysteine + Water => Hydrogen sulfide + Ammonium + Pyruvate  (cytosol)
   Genes: ACINAA014_RS12060

4. O-acetylhomoserine (thiol)-lyase (AHSERL2), EC 2.5.1.49
   O-Acetyl-L-homoserine + Hydrogen sulfide => Acetate + proton + L-homocysteine  (cytosol)
   Genes: 903937.3.1060.peg or 903937.3.1651.peg

5. Adenosylhomocysteinase (AHC), EC 3.3.1.1
   S-Adenosyl-L-homocysteine + Water <=> Adenosine + L-homocysteine  (cytosol)
   Genes: ACINAA014_RS20825

6. Cystathionine Beta-Synthase (CYSTS), EC 4.2.1.22
   L-homocysteine + L-serine => L-cystathionine + Water  (cytosol)
   Genes: 903937.3.237_7.peg or 903937.3.774_5.peg

7. cystathionine b-lyase (CYSTL), EC 4.4.1.8
   L-cystathionine + Water => L-homocysteine + Ammonium + Pyruvate  (cytosol)
   Genes: 903937.3.1512_18.peg

8. homocysteine S-methyltransferase (HCYSMT), EC 2.1.1.10
   S-Adenosyl-L-methionine + L-homocysteine => S-Adenosyl-L-homocysteine + proton + L-methionine  (cytosol)
   Genes: 903937.3.2556.peg

9. Methyltransferase (5MTHCYST), EC 2.1.1.-
   5 Methyltetrahydropteroyltri L glutamate + S-Adenosyl-L-homocysteine + proton <=> S-Adenosyl-L-methionine + Tetrahydropteroyltri L glutamate  (cytosol)
   Genes: ACINAA014_RS07675

10. S-adenosylhomocysteine nucleosidase reversible (AHCYSNS_r), EC 3.2.2.9
   S-Adenosyl-L-homocysteine + Water <=> Adenine + S-Ribosyl-L-homocysteine  (cytosol)
   Genes: ACINAA014_RS18210 and ACINAA014_RS18210

11. Methionine Adenosyltransferase (METAT), EC 2.5.1.6
   ATP + Water + L-methionine => S-Adenosyl-L-methionine + hydrogenphosphate + Diphosphate  (cytosol)
   Genes: ACINAA014_RS10495

12. L-methionine-S-oxide reductase, reversible (METSOXR1r), EC 1.8.4.13, 1.8.4.14
   L-Methionine Sulfoxide + Reduced thioredoxin <=> Water + L-methionine + Oxidized thioredoxin  (cytosol)
   Genes: ACINAA014_RS05145

13. Homocysteine Methyltransferase (HCYSMT2), EC 2.1.1.10
   L-homocysteine + S-Methyl-L-methionine => proton + 2 L-methionine  (cytosol)
   Genes: ACINAA014_RS17105

14. Methionine Synthase (METS), EC 2.1.1.13
   5-Methyltetrahydrofolate + L-homocysteine => proton + L-methionine + 5,6,7,8-Tetrahydrofolate  (cytosol)
   Genes: 903937.3.2506.peg

15. 5 methyltetrahydropteroyltriglutamate homocysteine S methyltransferase (MTHPTGHM), EC 2.1.1.14
   5 Methyltetrahydropteroyltri L glutamate + L-homocysteine => L-methionine + Tetrahydropteroyltri L glutamate  (cytosol)
   Genes: 903937.3.644_18.peg

16. cysteine synthase (CYSS), EC 2.5.1.47
   O-Acetyl-L-serine + Hydrogen sulfide => Acetate + L-cysteine + proton  (cytosol)
   Genes: 903937.3.237_7.peg or 903937.3.774_5.peg

17. O-succinylhomoserine lyase (H2S), irreversible (SHSL2), EC 4.2.99.9
   Hydrogen sulfide + O-Succinyl-L-homoserine => proton + L-homocysteine + Succinate  (cytosol)
   Genes: ACINAA014_RS12755 or ACINAA014_RS09765

18. homoserine O-succinyltransferase (HSST), EC 2.3.1.46
   L-homoserine + Succinyl-CoA => Coenzyme A + O-Succinyl-L-homoserine  (cytosol)
   Genes: 903937.3.157.peg

19. RE3009C
   Phosphoadenosine phosphosulfate + Reduced thioredoxin => 2 proton + adenosine 3,5-bismonophosphate(4-) + Sulfite + Oxidized thioredoxin  (cytosol)
   Genes: ACINAA014_RS10965 and ACINAA014_RS10965

20. Serine acetyltransferase (EC 2.3.1.30) (SERATi)
   Acetyl-CoA + L-serine => O-Acetyl-L-serine + Coenzyme A  (cytosol)
   Genes: 903937.3.1274_1.peg or 903937.3.2245_1.peg

21. 2-keto-4-methylthiobutyrate transamination (UNK3), EC 2.6.1.5, 2.6.1.57
   2-keto-4-methylthiobutyrate + L-glutamate => 2-Oxoglutarate + L-methionine  (cytosol)
   Genes: ACINAA014_RS13475

22. L-Serine Ammonia-Lyase Ec:4.3.1.17 (r0060)
   L-serine => Ammonium + Pyruvate  (cytosol)
   Genes: ACINAA014_RS16185 and ACINAA014_RS16185